ecModel (SysBioChalmers/EnzymeConstrained_humanModels): Folate metabolism
Organism: Homo sapiens
116 reactions and 20 genes.

1. (arm) (arm_HMR_4656)
   folate + NADPH → pmet_HMR_4656  (mitochondria)
   Genes: DHFR2 or DHFR

2. (No1) (HMR_4656No1)
   5.4466e-06 prot_Q86XF0 [extracellular] + pmet_HMR_4656 [mitochondria] → dihydrofolate [mitochondria] + NADP+ [mitochondria]
   Genes: DHFR2

3. (arm) (arm_HMR_4335)
   dihydrofolate + H+ + NADPH → pmet_HMR_4335  (mitochondria)
   Genes: DHFR2 or DHFR

4. (No1) (HMR_4335No1)
   5.4466e-06 prot_Q86XF0 [extracellular] + pmet_HMR_4335 [mitochondria] → NADP+ [mitochondria] + THF [mitochondria]
   Genes: DHFR2

5. (arm) (arm_HMR_4340)
   ATP + formate + THF → pmet_HMR_4340  (mitochondria)
   Genes: MTHFD2 or MTHFD1L or MTHFD2L

6. (No1) (HMR_4340No1)
   pmet_HMR_4340 [mitochondria] + 2.073e-06 prot_P13995 [extracellular] → 10-formyl-THF [mitochondria] + ADP [mitochondria] + Pi [mitochondria]
   Genes: MTHFD2

7. (arm) (arm_HMR_4505)
   10-formyl-THF + H+ → pmet_HMR_4505  (mitochondria)
   Genes: MTHFD2 or MTHFD1L or MTHFD2L

8. (No1) (HMR_4505No1)
   2.073e-06 prot_P13995 [extracellular] + pmet_HMR_4505 [mitochondria] → 5,10-methenyl-THF [mitochondria] + H2O [mitochondria]
   Genes: MTHFD2

9. (arm) (arm_HMR_4440)
   5,10-methenyl-THF + NADH → pmet_HMR_4440  (mitochondria)
   Genes: MTHFD2 or PRPF31 or MTHFD2L

10. (No1) (HMR_4440No1)
   2.073e-06 prot_P13995 [extracellular] + pmet_HMR_4440 [mitochondria] → 5,10-methylene-THF [mitochondria] + NAD+ [mitochondria]
   Genes: MTHFD2

11. (reversible) (arm) (arm_HMR_4440_REV)
   5,10-methylene-THF + NAD+ → pmet_HMR_4440_REV  (mitochondria)
   Genes: MTHFD2 or PRPF31 or MTHFD2L

12. (reversible) (No1) (HMR_4440_REVNo1)
   2.073e-06 prot_P13995 [extracellular] + pmet_HMR_4440_REV [mitochondria] → 5,10-methenyl-THF [mitochondria] + NADH [mitochondria]
   Genes: MTHFD2

13. (arm) (arm_HMR_4444)
   5,10-methenyl-THF + NADPH → pmet_HMR_4444  (mitochondria)
   Genes: MTHFD2 or MTHFD1 or MTHFD1L

14. (No1) (HMR_4444No1)
   2.073e-06 prot_P13995 [extracellular] + pmet_HMR_4444 [mitochondria] → 5,10-methylene-THF [mitochondria] + NADP+ [mitochondria]
   Genes: MTHFD2

15. (reversible) (arm) (arm_HMR_4444_REV)
   5,10-methylene-THF + NADP+ → pmet_HMR_4444_REV  (mitochondria)
   Genes: MTHFD2 or MTHFD1 or MTHFD1L

16. (reversible) (No1) (HMR_4444_REVNo1)
   2.073e-06 prot_P13995 [extracellular] + pmet_HMR_4444_REV [mitochondria] → 5,10-methenyl-THF [mitochondria] + NADPH [mitochondria]
   Genes: MTHFD2

17. (No1) (HMR_4665No1)
   5,10-methenyl-THF [mitochondria] + H2O [mitochondria] + 3.0899e-07 prot_P09622 [extracellular] + 3.0899e-07 prot_P23378 [extracellular] + 3.0899e-07 prot_P23434 [extracellular] + 3.0899e-07 prot_P48728 [extracellular] → 5-formyl-THF [mitochondria] + H+ [mitochondria]
   Genes: DLD and GCSH and AMT and GLDC

18. (No1) (HMR_4666No1)
   5-formyl-THF [mitochondria] + ATP [mitochondria] + 0.00027778 prot_P49914 [extracellular] → 5,10-methenyl-THF [mitochondria] + ADP [mitochondria] + Pi [mitochondria]
   Genes: MTHFS

19. (reversible) (arm) (arm_HMR_4505_REV)
   5,10-methenyl-THF + H2O → pmet_HMR_4505_REV  (mitochondria)
   Genes: MTHFD2 or MTHFD1L or MTHFD2L

20. (reversible) (No1) (HMR_4505_REVNo1)
   2.073e-06 prot_P13995 [extracellular] + pmet_HMR_4505_REV [mitochondria] → 10-formyl-THF [mitochondria] + H+ [mitochondria]
   Genes: MTHFD2

21. (No1) (HMR_7909No1)
   10-formyl-THF [mitochondria] + 4 ATP [mitochondria] + 4 glutamate [mitochondria] + 0.00023742 prot_Q05932 [extracellular] → 10-formyl-THF-glu(5) [mitochondria] + 4 ADP [mitochondria] + 4 H+ [mitochondria] + 4 Pi [mitochondria]
   Genes: FPGS

22. (No1) (HMR_7911No1)
   10-formyl-THF-glu(5) [mitochondria] + ATP [mitochondria] + glutamate [mitochondria] + 0.00023742 prot_Q05932 [extracellular] → 10-formyl-THF-glu(6) [mitochondria] + ADP [mitochondria] + H+ [mitochondria] + Pi [mitochondria]
   Genes: FPGS

23. (No1) (HMR_7913No1)
   10-formyl-THF-glu(6) [mitochondria] + ATP [mitochondria] + glutamate [mitochondria] + 0.00023742 prot_Q05932 [extracellular] → 10-formyl-THF-glu(7) [mitochondria] + ADP [mitochondria] + H+ [mitochondria] + Pi [mitochondria]
   Genes: FPGS

24. (reversible) (No2) (HMR_4505_REVNo2)
   1.7361e-05 prot_Q6UB35 [extracellular] + pmet_HMR_4505_REV [mitochondria] → 10-formyl-THF [mitochondria] + H+ [mitochondria]
   Genes: MTHFD1L

25. (reversible) (No3) (HMR_4505_REVNo3)
   2.073e-06 prot_Q9H903 [extracellular] + pmet_HMR_4505_REV [mitochondria] → 10-formyl-THF [mitochondria] + H+ [mitochondria]
   Genes: MTHFD2L

26. (reversible) (No2) (HMR_4444_REVNo2)
   2.7778e-05 prot_P11586 [extracellular] + pmet_HMR_4444_REV [mitochondria] → 5,10-methenyl-THF [mitochondria] + NADPH [mitochondria]
   Genes: MTHFD1

27. (reversible) (No3) (HMR_4444_REVNo3)
   1.7361e-05 prot_Q6UB35 [extracellular] + pmet_HMR_4444_REV [mitochondria] → 5,10-methenyl-THF [mitochondria] + NADPH [mitochondria]
   Genes: MTHFD1L

28. (No2) (HMR_4444No2)
   2.073e-06 prot_P11586 [extracellular] + pmet_HMR_4444 [mitochondria] → 5,10-methylene-THF [mitochondria] + NADP+ [mitochondria]
   Genes: MTHFD1

29. (No3) (HMR_4444No3)
   1.7361e-05 prot_Q6UB35 [extracellular] + pmet_HMR_4444 [mitochondria] → 5,10-methylene-THF [mitochondria] + NADP+ [mitochondria]
   Genes: MTHFD1L

30. (reversible) (No2) (HMR_4440_REVNo2)
   2.073e-06 prot_Q8WWY3 [extracellular] + pmet_HMR_4440_REV [mitochondria] → 5,10-methenyl-THF [mitochondria] + NADH [mitochondria]
   Genes: PRPF31

31. (reversible) (No3) (HMR_4440_REVNo3)
   2.073e-06 prot_Q9H903 [extracellular] + pmet_HMR_4440_REV [mitochondria] → 5,10-methenyl-THF [mitochondria] + NADH [mitochondria]
   Genes: MTHFD2L

32. (No2) (HMR_4440No2)
   pmet_HMR_4440 [mitochondria] + 2.073e-06 prot_Q8WWY3 [extracellular] → 5,10-methylene-THF [mitochondria] + NAD+ [mitochondria]
   Genes: PRPF31

33. (No3) (HMR_4440No3)
   2.073e-06 prot_Q9H903 [extracellular] + pmet_HMR_4440 [mitochondria] → 5,10-methylene-THF [mitochondria] + NAD+ [mitochondria]
   Genes: MTHFD2L

34. (No2) (HMR_4505No2)
   1.7361e-05 prot_Q6UB35 [extracellular] + pmet_HMR_4505 [mitochondria] → 5,10-methenyl-THF [mitochondria] + H2O [mitochondria]
   Genes: MTHFD1L

35. (No3) (HMR_4505No3)
   2.073e-06 prot_Q9H903 [extracellular] + pmet_HMR_4505 [mitochondria] → 5,10-methenyl-THF [mitochondria] + H2O [mitochondria]
   Genes: MTHFD2L

36. (No2) (HMR_4340No2)
   pmet_HMR_4340 [mitochondria] + 4.5687e-05 prot_Q6UB35 [extracellular] → 10-formyl-THF [mitochondria] + ADP [mitochondria] + Pi [mitochondria]
   Genes: MTHFD1L

37. (No3) (HMR_4340No3)
   pmet_HMR_4340 [mitochondria] + 2.073e-06 prot_Q9H903 [extracellular] → 10-formyl-THF [mitochondria] + ADP [mitochondria] + Pi [mitochondria]
   Genes: MTHFD2L

38. (No1) (HMR_8115No1)
   4 ATP [mitochondria] + 4 glutamate [mitochondria] + THF [mitochondria] + 0.00023742 prot_Q05932 [extracellular] → 4 ADP [mitochondria] + 4 H+ [mitochondria] + pentaglutamyl-folate(THF) [mitochondria] + 4 Pi [mitochondria]
   Genes: FPGS

39. (No1) (HMR_8116No1)
   ATP [mitochondria] + glutamate [mitochondria] + pentaglutamyl-folate(THF) [mitochondria] + 0.00023742 prot_Q05932 [extracellular] → ADP [mitochondria] + H+ [mitochondria] + hexaglutamyl-folate(THF) [mitochondria] + Pi [mitochondria]
   Genes: FPGS

40. (No1) (HMR_8117No1)
   ATP [mitochondria] + glutamate [mitochondria] + hexaglutamyl-folate(THF) [mitochondria] + 0.00023742 prot_Q05932 [extracellular] → ADP [mitochondria] + H+ [mitochondria] + heptaglutamyl-folate(THF) [mitochondria] + Pi [mitochondria]
   Genes: FPGS

41. (reversible) (arm) (arm_HMR_4335_REV)
   NADP+ + THF → pmet_HMR_4335_REV  (mitochondria)
   Genes: DHFR2 or DHFR

42. (reversible) (No1) (HMR_4335_REVNo1)
   5.4466e-06 prot_Q86XF0 [extracellular] + pmet_HMR_4335_REV [mitochondria] → dihydrofolate [mitochondria] + H+ [mitochondria] + NADPH [mitochondria]
   Genes: DHFR2

43. (No1) (HMR_8112No1)
   4 ATP [mitochondria] + dihydrofolate [mitochondria] + 4 glutamate [mitochondria] + 0.00023742 prot_Q05932 [extracellular] → 4 ADP [mitochondria] + 4 H+ [mitochondria] + pentaglutamyl-folate(DHF) [mitochondria] + 4 Pi [mitochondria]
   Genes: FPGS

44. (No1) (HMR_8113No1)
   ATP [mitochondria] + glutamate [mitochondria] + pentaglutamyl-folate(DHF) [mitochondria] + 0.00023742 prot_Q05932 [extracellular] → ADP [mitochondria] + H+ [mitochondria] + hexaglutamyl-folate(DHF) [mitochondria] + Pi [mitochondria]
   Genes: FPGS

45. (No1) (HMR_8114No1)
   ATP [mitochondria] + glutamate [mitochondria] + hexaglutamyl-folate(DHF) [mitochondria] + 0.00023742 prot_Q05932 [extracellular] → ADP [mitochondria] + H+ [mitochondria] + heptaglutamyl-folate(DHF) [mitochondria] + Pi [mitochondria]
   Genes: FPGS

46. (reversible) (No2) (HMR_4335_REVNo2)
   5.4466e-06 prot_P00374 [extracellular] + pmet_HMR_4335_REV [mitochondria] → dihydrofolate [mitochondria] + H+ [mitochondria] + NADPH [mitochondria]
   Genes: DHFR

47. (No2) (HMR_4335No2)
   5.4466e-06 prot_P00374 [extracellular] + pmet_HMR_4335 [mitochondria] → NADP+ [mitochondria] + THF [mitochondria]
   Genes: DHFR

48. (No2) (HMR_4656No2)
   5.4466e-06 prot_P00374 [extracellular] + pmet_HMR_4656 [mitochondria] → dihydrofolate [mitochondria] + NADP+ [mitochondria]
   Genes: DHFR

49. (No1) (HMR_7145No1)
   GTP [cytosol] + H2O [cytosol] + 0.39683 prot_Q9NZB8 [extracellular] → cPMP [cytosol] + PPi [cytosol]
   Genes: MOCS1

50. (No1) (HMR_7146No1)
   cPMP [cytosol] + 2 PAPS [cytosol] + 1.213e-06 prot_O96007 [extracellular] → molybdopterin [cytosol] + 2 PAP [cytosol]
   Genes: MOCS2

51. (No1) (HMR_7147No1)
   ATP [cytosol] + H+ [cytosol] + molybdopterin [cytosol] + 0.23148 prot_Q9NQX3 [extracellular] → adenylated molybdopterin [cytosol] + PPi [cytosol]
   Genes: GPHN

52. (No1) (HMR_7922No1)
   10-formyl-THF-glu(7) + H2O + 5.763e-06 prot_Q92820 → 10-formyl-THF-glu(6) + glutamate  (extracellular)
   Genes: GGH

53. (No1) (HMR_7921No1)
   10-formyl-THF-glu(6) + H2O + 5.763e-06 prot_Q92820 → 10-formyl-THF-glu(5) + glutamate  (extracellular)
   Genes: GGH

54. (No1) (HMR_7920No1)
   10-formyl-THF-glu(5) + 4 H2O + 5.763e-06 prot_Q92820 → 10-formyl-THF + 4 glutamate  (extracellular)
   Genes: GGH

55. (No1) (HMR_7925No1)
   10-formyl-THF-glu(7) [lysosome] + H2O [lysosome] + 5.763e-06 prot_Q92820 [extracellular] → 10-formyl-THF-glu(6) [lysosome] + glutamate [lysosome]
   Genes: GGH

56. (No1) (HMR_7919No1)
   10-formyl-THF-glu(6) [lysosome] + H2O [lysosome] + 5.763e-06 prot_Q92820 [extracellular] → 10-formyl-THF-glu(5) [lysosome] + glutamate [lysosome]
   Genes: GGH

57. (No1) (HMR_7916No1)
   10-formyl-THF-glu(5) [lysosome] + 4 H2O [lysosome] + 5.763e-06 prot_Q92820 [extracellular] → 10-formyl-THF [lysosome] + 4 glutamate [lysosome]
   Genes: GGH

58. (No1) (HMR_8139No1)
   H2O + heptaglutamyl-folate(DHF) + 5.763e-06 prot_Q92820 → glutamate + hexaglutamyl-folate(DHF)  (extracellular)
   Genes: GGH

59. (No1) (HMR_8135No1)
   H2O + hexaglutamyl-folate(DHF) + 5.763e-06 prot_Q92820 → glutamate + pentaglutamyl-folate(DHF)  (extracellular)
   Genes: GGH

60. (No1) (HMR_8129No1)
   4 H2O + pentaglutamyl-folate(DHF) + 5.763e-06 prot_Q92820 → dihydrofolate + 4 glutamate  (extracellular)
   Genes: GGH

61. (No1) (HMR_8140No1)
   H2O [lysosome] + heptaglutamyl-folate(DHF) [lysosome] + 5.763e-06 prot_Q92820 [extracellular] → glutamate [lysosome] + hexaglutamyl-folate(DHF) [lysosome]
   Genes: GGH

62. (No1) (HMR_8136No1)
   H2O [lysosome] + hexaglutamyl-folate(DHF) [lysosome] + 5.763e-06 prot_Q92820 [extracellular] → glutamate [lysosome] + pentaglutamyl-folate(DHF) [lysosome]
   Genes: GGH

63. (No1) (HMR_8130No1)
   4 H2O [lysosome] + pentaglutamyl-folate(DHF) [lysosome] + 5.763e-06 prot_Q92820 [extracellular] → dihydrofolate [lysosome] + 4 glutamate [lysosome]
   Genes: GGH

64. (No1) (HMR_8141No1)
   H2O + heptaglutamyl-folate(THF) + 5.763e-06 prot_Q92820 → glutamate + hexaglutamyl-folate(THF)  (extracellular)
   Genes: GGH

65. (No1) (HMR_8137No1)
   H2O + hexaglutamyl-folate(THF) + 5.763e-06 prot_Q92820 → glutamate + pentaglutamyl-folate(THF)  (extracellular)
   Genes: GGH

66. (No1) (HMR_8132No1)
   4 H2O + pentaglutamyl-folate(THF) + 5.763e-06 prot_Q92820 → 4 glutamate + THF  (extracellular)
   Genes: GGH

67. (No1) (HMR_8142No1)
   H2O [lysosome] + heptaglutamyl-folate(THF) [lysosome] + 5.763e-06 prot_Q92820 [extracellular] → glutamate [lysosome] + hexaglutamyl-folate(THF) [lysosome]
   Genes: GGH

68. (No1) (HMR_8138No1)
   H2O [lysosome] + hexaglutamyl-folate(THF) [lysosome] + 5.763e-06 prot_Q92820 [extracellular] → glutamate [lysosome] + pentaglutamyl-folate(THF) [lysosome]
   Genes: GGH

69. (No1) (HMR_8133No1)
   4 H2O [lysosome] + pentaglutamyl-folate(THF) [lysosome] + 5.763e-06 prot_Q92820 [extracellular] → 4 glutamate [lysosome] + THF [lysosome]
   Genes: GGH

70. (No1) (HMR_8143No1)
   5-formyl-THF [cytosol] + ATP [cytosol] + 0.00027778 prot_P49914 [extracellular] → 5,10-methenyl-THF [cytosol] + ADP [cytosol] + Pi [cytosol]
   Genes: MTHFS

71. (No1) (HMR_4442No1)
   5,10-methenyl-THF [cytosol] + NADPH [cytosol] + 2.073e-06 prot_P11586 [extracellular] → 5,10-methylene-THF [cytosol] + NADP+ [cytosol]
   Genes: MTHFD1

72. (No1) (HMR_4446No1)
   5,10-methylene-THF [cytosol] + 2 H+ [cytosol] + NADPH [cytosol] + 1.7361e-06 prot_P42898 [extracellular] → 5-methyl-THF [cytosol] + NADP+ [cytosol]
   Genes: MTHFR

73. (No1) (HMR_4448No1)
   5,10-methylene-THF [cytosol] + 2 H+ [cytosol] + NADH [cytosol] + 1.7361e-06 prot_P42898 [extracellular] → 5-methyl-THF [cytosol] + NAD+ [cytosol]
   Genes: MTHFR

74. (reversible) (No1) (HMR_4442_REVNo1)
   5,10-methylene-THF [cytosol] + NADP+ [cytosol] + 2.7778e-05 prot_P11586 [extracellular] → 5,10-methenyl-THF [cytosol] + NADPH [cytosol]
   Genes: MTHFD1

75. (No1) (HMR_8144No1)
   5,10-methenyl-THF [cytosol] + NADH [cytosol] + 2.073e-06 prot_P11586 [extracellular] → 5,10-methylene-THF [cytosol] + NAD+ [cytosol]
   Genes: MTHFD1

76. (reversible) (No1) (HMR_8144_REVNo1)
   5,10-methylene-THF [cytosol] + NAD+ [cytosol] + 2.0425e-06 prot_P11586 [extracellular] → 5,10-methenyl-THF [cytosol] + NADH [cytosol]
   Genes: MTHFD1

77. (reversible) (No1) (HMR_4503_REVNo1)
   5,10-methenyl-THF [cytosol] + H2O [cytosol] + 2.073e-06 prot_P11586 [extracellular] → 10-formyl-THF [cytosol] + H+ [cytosol]
   Genes: MTHFD1

78. (No1) (HMR_4503No1)
   10-formyl-THF [cytosol] + H+ [cytosol] + 2.073e-06 prot_P11586 [extracellular] → 5,10-methenyl-THF [cytosol] + H2O [cytosol]
   Genes: MTHFD1

79. (No1) (HMR_7908No1)
   10-formyl-THF [cytosol] + 4 ATP [cytosol] + 4 glutamate [cytosol] + 0.00023742 prot_Q05932 [extracellular] → 10-formyl-THF-glu(5) [cytosol] + 4 ADP [cytosol] + 4 H+ [cytosol] + 4 Pi [cytosol]
   Genes: FPGS

80. (No1) (HMR_7910No1)
   10-formyl-THF-glu(5) [cytosol] + ATP [cytosol] + glutamate [cytosol] + 0.00023742 prot_Q05932 [extracellular] → 10-formyl-THF-glu(6) [cytosol] + ADP [cytosol] + H+ [cytosol] + Pi [cytosol]
   Genes: FPGS

81. (No1) (HMR_7912No1)
   10-formyl-THF-glu(6) [cytosol] + ATP [cytosol] + glutamate [cytosol] + 0.00023742 prot_Q05932 [extracellular] → 10-formyl-THF-glu(7) [cytosol] + ADP [cytosol] + H+ [cytosol] + Pi [cytosol]
   Genes: FPGS

82. (No1) (HMR_4336No1)
   10-formyl-THF [cytosol] + H2O [cytosol] + NADP+ [cytosol] + 0.00027778 prot_O75891 [extracellular] → CO2 [cytosol] + H+ [cytosol] + NADPH [cytosol] + THF [cytosol]
   Genes: ALDH1L1

83. (No1) (HMR_4338No1)
   ATP [cytosol] + formate [cytosol] + THF [cytosol] + 4.5687e-05 prot_P11586 [extracellular] → 10-formyl-THF [cytosol] + ADP [cytosol] + Pi [cytosol]
   Genes: MTHFD1

84. (No1) (HMR_8108No1)
   4 ATP [cytosol] + 4 glutamate [cytosol] + THF [cytosol] + 0.00023742 prot_Q05932 [extracellular] → 4 ADP [cytosol] + 4 H+ [cytosol] + pentaglutamyl-folate(THF) [cytosol] + 4 Pi [cytosol]
   Genes: FPGS

85. (No1) (HMR_8109No1)
   ATP [cytosol] + glutamate [cytosol] + pentaglutamyl-folate(THF) [cytosol] + 0.00023742 prot_Q05932 [extracellular] → ADP [cytosol] + H+ [cytosol] + hexaglutamyl-folate(THF) [cytosol] + Pi [cytosol]
   Genes: FPGS

86. (No1) (HMR_8110No1)
   ATP [cytosol] + glutamate [cytosol] + hexaglutamyl-folate(THF) [cytosol] + 0.00023742 prot_Q05932 [extracellular] → ADP [cytosol] + H+ [cytosol] + heptaglutamyl-folate(THF) [cytosol] + Pi [cytosol]
   Genes: FPGS

87. (reversible) (arm) (arm_HMR_4332_REV)
   NAD+ + THF → pmet_HMR_4332_REV  (cytosol)
   Genes: DHFR2 or DHFR

88. (reversible) (No1) (HMR_4332_REVNo1)
   5.4466e-06 prot_Q86XF0 [extracellular] + pmet_HMR_4332_REV [cytosol] → dihydrofolate [cytosol] + H+ [cytosol] + NADH [cytosol]
   Genes: DHFR2

89. (arm) (arm_HMR_4332)
   dihydrofolate + H+ + NADH → pmet_HMR_4332  (cytosol)
   Genes: DHFR2 or DHFR

90. (No1) (HMR_4332No1)
   pmet_HMR_4332 [cytosol] + 5.4466e-06 prot_Q86XF0 [extracellular] → NAD+ [cytosol] + THF [cytosol]
   Genes: DHFR2

91. (reversible) (arm) (arm_HMR_4333_REV)
   NADP+ + THF → pmet_HMR_4333_REV  (cytosol)
   Genes: DHFR2 or DHFR

92. (reversible) (No1) (HMR_4333_REVNo1)
   5.4466e-06 prot_Q86XF0 [extracellular] + pmet_HMR_4333_REV [cytosol] → dihydrofolate [cytosol] + H+ [cytosol] + NADPH [cytosol]
   Genes: DHFR2

93. (arm) (arm_HMR_4333)
   dihydrofolate + H+ + NADPH → pmet_HMR_4333  (cytosol)
   Genes: DHFR2 or DHFR

94. (No1) (HMR_4333No1)
   5.4466e-06 prot_Q86XF0 [extracellular] + pmet_HMR_4333 [cytosol] → NADP+ [cytosol] + THF [cytosol]
   Genes: DHFR2

95. (No2) (HMR_4333No2)
   5.4466e-06 prot_P00374 [extracellular] + pmet_HMR_4333 [cytosol] → NADP+ [cytosol] + THF [cytosol]
   Genes: DHFR

96. (No1) (HMR_8105No1)
   4 ATP [cytosol] + dihydrofolate [cytosol] + 4 glutamate [cytosol] + 0.00023742 prot_Q05932 [extracellular] → 4 ADP [cytosol] + 4 H+ [cytosol] + pentaglutamyl-folate(DHF) [cytosol] + 4 Pi [cytosol]
   Genes: FPGS

97. (No1) (HMR_8106No1)
   ATP [cytosol] + glutamate [cytosol] + pentaglutamyl-folate(DHF) [cytosol] + 0.00023742 prot_Q05932 [extracellular] → ADP [cytosol] + H+ [cytosol] + hexaglutamyl-folate(DHF) [cytosol] + Pi [cytosol]
   Genes: FPGS

98. (No1) (HMR_8107No1)
   ATP [cytosol] + glutamate [cytosol] + hexaglutamyl-folate(DHF) [cytosol] + 0.00023742 prot_Q05932 [extracellular] → ADP [cytosol] + H+ [cytosol] + heptaglutamyl-folate(DHF) [cytosol] + Pi [cytosol]
   Genes: FPGS

99. (reversible) (arm) (arm_HMR_4654_REV)
   dihydrofolate + NAD+ → pmet_HMR_4654_REV  (cytosol)
   Genes: DHFR2 or DHFR

100. (reversible) (No1) (HMR_4654_REVNo1)
   5.4466e-06 prot_Q86XF0 [extracellular] + pmet_HMR_4654_REV [cytosol] → folate [cytosol] + NADH [cytosol]
   Genes: DHFR2

101. (arm) (arm_HMR_4654)
   folate + NADH → pmet_HMR_4654  (cytosol)
   Genes: DHFR2 or DHFR

102. (No1) (HMR_4654No1)
   0.0002572 prot_Q86XF0 [extracellular] + pmet_HMR_4654 [cytosol] → dihydrofolate [cytosol] + NAD+ [cytosol]
   Genes: DHFR2

103. (reversible) (arm) (arm_HMR_4655_REV)
   dihydrofolate + NADP+ → pmet_HMR_4655_REV  (cytosol)
   Genes: DHFR2 or DHFR

104. (reversible) (No1) (HMR_4655_REVNo1)
   5.4466e-06 prot_Q86XF0 [extracellular] + pmet_HMR_4655_REV [cytosol] → folate [cytosol] + NADPH [cytosol]
   Genes: DHFR2

105. (arm) (arm_HMR_4655)
   folate + NADPH → pmet_HMR_4655  (cytosol)
   Genes: DHFR2 or DHFR

106. (No1) (HMR_4655No1)
   5.4466e-06 prot_Q86XF0 [extracellular] + pmet_HMR_4655 [cytosol] → dihydrofolate [cytosol] + NADP+ [cytosol]
   Genes: DHFR2

107. (No2) (HMR_4655No2)
   5.4466e-06 prot_P00374 [extracellular] + pmet_HMR_4655 [cytosol] → dihydrofolate [cytosol] + NADP+ [cytosol]
   Genes: DHFR

108. (reversible) (No2) (HMR_4655_REVNo2)
   5.4466e-06 prot_P00374 [extracellular] + pmet_HMR_4655_REV [cytosol] → folate [cytosol] + NADPH [cytosol]
   Genes: DHFR

109. (No2) (HMR_4654No2)
   0.0002572 prot_P00374 [extracellular] + pmet_HMR_4654 [cytosol] → dihydrofolate [cytosol] + NAD+ [cytosol]
   Genes: DHFR

110. (reversible) (No2) (HMR_4654_REVNo2)
   5.4466e-06 prot_P00374 [extracellular] + pmet_HMR_4654_REV [cytosol] → folate [cytosol] + NADH [cytosol]
   Genes: DHFR

111. (reversible) (No2) (HMR_4333_REVNo2)
   5.4466e-06 prot_P00374 [extracellular] + pmet_HMR_4333_REV [cytosol] → dihydrofolate [cytosol] + H+ [cytosol] + NADPH [cytosol]
   Genes: DHFR

112. (No2) (HMR_4332No2)
   pmet_HMR_4332 [cytosol] + 5.4466e-06 prot_P00374 [extracellular] → NAD+ [cytosol] + THF [cytosol]
   Genes: DHFR

113. (reversible) (No2) (HMR_4332_REVNo2)
   5.4466e-06 prot_P00374 [extracellular] + pmet_HMR_4332_REV [cytosol] → dihydrofolate [cytosol] + H+ [cytosol] + NADH [cytosol]
   Genes: DHFR

114. (No1) (HMR_8758No1)
   formate [cytosol] + NAD+ [cytosol] + 0.00027778 prot_O75891 [extracellular] → CO2 [cytosol] + NADH [cytosol]
   Genes: ALDH1L1

115. (No1) (HMR_3925No1)
   dihydrobiopterin [cytosol] + H+ [cytosol] + NADH [cytosol] + 9.9206e-07 prot_P09417 [extracellular] → NAD+ [cytosol] + tetrahydrobiopterin [cytosol]
   Genes: QDPR

116. (reversible) (No1) (HMR_3925_REVNo1)
   NAD+ [cytosol] + tetrahydrobiopterin [cytosol] + 1.3889e-06 prot_P09417 [extracellular] → dihydrobiopterin [cytosol] + H+ [cytosol] + NADH [cytosol]
   Genes: QDPR

Genes: QDPR, DHFR2, DHFR, MTHFD1, MTHFD2, MTHFD1L, MTHFD2L, PRPF31, MTHFR, DLD, GCSH, AMT, GLDC, MTHFS, MOCS1, MOCS2, GPHN, FPGS, GGH, ALDH1L1